Path2Models BMID000000142441: Arachidonic acid metabolism
Organism: Pseudomonas aeruginosa M18
3 reactions and 6 genes.
The model assigns no subsystems; reactions are grouped by the KEGG pathway of their KEGG reaction, so a group may be only a fragment of its pathway. Arrows are two-way because the pipeline did not curate directions.

1. Glutathione: 15-HPETE oxidoreductase, EC 1.11.1.9
   15(S)-HPETE(1-) + 2 glutathione <=> glutathione disulfide(2-) + H2O + 15(S)-HETE(1-)  (intracellular)
   Genes: PAM18_2137 or PAM18_3742 or PAM18_4202
   KEGG R07035

2. Glutathione: 5-HPETE oxidoreductase, EC 1.11.1.9
   2 glutathione + 5(S)-HPTE <=> glutathione disulfide(2-) + H2O + 5-hydroxy-6E,8Z,11Z,14Z-icosatetraenoate  (intracellular)
   Genes: PAM18_2137 or PAM18_3742 or PAM18_4202
   KEGG R07034

3. (5-Glutamyl)-peptide:amino-acid 5-glutamyltransferase, EC 2.3.2.2
   H(+) + an L-amino acid + leukotriene C4 <=> 5-L-glutamyl amino acid + leukotriene D4  (intracellular)
   Genes: PAM18_0164 or PAM18_0359 or PAM18_3564
   KEGG R03867